Histidine metabolism in an organism or community that the file does not name
Subsystem of Prevotella_35 (cgj-tang/MAMBO_MCMC_run), a genome-scale metabolic model of an organism or community that the file does not name. It holds 3 reactions and 3 genes.
The model file names no subsystems; reactions are grouped by the subsystem or pathway that their identifiers have in BiGG, VMH, KEGG or MetaCyc, so a group may be only a fragment of its pathway.

1. 4-imidazolone-5-propanoate amidohydrolase (rxn01642_c0), EC 3.5.2.7
   H2O + 4-Imidazolone-5-propanoate → N-Formimino-L-glutamate  (cytosol_0)
   Genes: kb|g.2638.peg.810

2. 5-Formiminotetrahydrofolate:L-glutamate N-formiminotransferase (rxn01641_c0), EC 2.1.2.5
   L-Glutamate + 5-Formiminotetrahydrofolate ⇌ Tetrahydrofolate + N-Formimino-L-glutamate  (cytosol_0)
   Genes: kb|g.2638.peg.721

3. 4,5-Dihydro-4-oxo-5-imidazolepropanoate hydro-lyase (rxn02085_c0), EC 4.2.1.49
   4-Imidazolone-5-propanoate ⇌ H2O + Urocanate  (cytosol_0)
   Genes: kb|g.2638.peg.574

Genes: kb|g.2638.peg.810, kb|g.2638.peg.721, kb|g.2638.peg.574